Biosynthesis of unsaturated fatty acids in Saccharomyces cerevisiae S288C
Subsystem of The Consensus Genome-Scale Metabolic Model of Yeast (hongzhonglu/digital_cell_course), a genome-scale metabolic model of Saccharomyces cerevisiae S288C. It holds 32 reactions and 6 genes.

- decanoyl-CoA + H2O -> CoA + decanoate + H+ in the peroxisome. peroxisomal acyl-CoA thioesterase (EC 3.1.2.2), encoded by TES1. PMID 10092594.
- H2O + lauroyl-CoA -> CoA + H+ + laurate in the peroxisome. peroxisomal acyl-CoA thioesterase (EC 3.1.2.2), encoded by TES1. PMID 10092594.
- H2O + palmitoyl-CoA -> CoA + H+ + palmitate in the peroxisome. peroxisomal acyl-CoA thioesterase (EC 3.1.2.2), encoded by TES1. PMID 10092594.
- H2O + myristoyl-CoA -> CoA + H+ + myristate in the peroxisome. peroxisomal acyl-CoA thioesterase (EC 3.1.2.2), encoded by TES1. PMID 10092594.
- H2O + stearoyl-CoA -> CoA + H+ + stearate in the peroxisome. peroxisomal acyl-CoA thioesterase (EC 3.1.2.2), encoded by TES1. PMID 10092594.
- H2O + octanoyl-CoA -> CoA + H+ + octanoate in the peroxisome. peroxisomal acyl-CoA thioesterase (EC 3.1.2.2), encoded by TES1. PMID 10092594.
- (S)-3-hydroxytetradecanoyl-CoA <-> H2O + trans-tetradec-2-enoyl-CoA in the endoplasmic reticulum membrane. B-hydroxyacyl-CoA dehydratase (trans-tetradec-2-enoyl-CoA) (EC 4.2.1.134), encoded by PHS1. PMID 22345606.
- H+ + NADPH + trans-tetradec-2-enoyl-CoA -> myristoyl-CoA + NADP(+) in the endoplasmic reticulum membrane. trans-2-enoyl-CoA reductase (n-C14:0CoA) (EC 1.3.1.93), encoded by TSC13. PMID 22345606.
- (S)-3-hydroxypalmitoyl-CoA <-> H2O + trans-hexadec-2-enoyl-CoA in the endoplasmic reticulum membrane. B-hydroxyacyl-CoA dehydratase (trans-hexadec-2-enoyl-CoA) (EC 4.2.1.134), encoded by PHS1. PMID 22345606.
- H+ + NADPH + trans-hexadec-2-enoyl-CoA -> palmitoyl-CoA + NADP(+) in the endoplasmic reticulum membrane. trans-2-enoyl-CoA reductase (n-C16:0CoA) (EC 1.3.1.93), encoded by TSC13. PMID 22345606.
- malonyl-CoA + H+ + palmitoyl-CoA -> CO2 + CoA + 3-oxooctadecanoyl-CoA in the endoplasmic reticulum membrane. elongase II (3-oxooctadecanoyl-CoA) (EC 2.3.1.199), encoded by ELO2. PMID 22345606.
- H+ + palmitoyl-CoA + oxygen + NADH -> 2 H2O + palmitoleoyl-CoA(4-) + NAD in the endoplasmic reticulum membrane. palmitoyl-CoA desaturase (n-C16:0CoA -> n-C16:1CoA), ER membrane (EC 1.14.19.1), encoded by OLE1. PMID 22345606.
- 3-hydroxyoctadecanoyl-CoA <-> H2O + trans-octadec-2-enoyl-CoA in the endoplasmic reticulum membrane. B-hydroxyacyl-CoA dehydratase (trans-octadec-2-enoyl-CoA) (EC 4.2.1.134), encoded by PHS1. PMID 22345606.
- H+ + NADPH + trans-octadec-2-enoyl-CoA -> stearoyl-CoA + NADP(+) in the endoplasmic reticulum membrane. trans-2-enoyl-CoA reductase (n-C18:0CoA) (EC 1.3.1.93), encoded by TSC13. PMID 22345606.
- malonyl-CoA + H+ + stearoyl-CoA -> CO2 + CoA + 3-oxoicosanoyl-CoA in the endoplasmic reticulum membrane. elongase II or III (3-oxoicosanoyl-CoA) (EC 2.3.1.199), encoded by ELO2 or ELO3. PMID 22345606.
- H+ + stearoyl-CoA + oxygen + NADH -> 2 H2O + NAD + oleoyl-CoA in the endoplasmic reticulum membrane. stearoyl-CoA desaturase (n-C18:0CoA -> n-C18:1CoA), ER membrane (EC 1.14.19.1), encoded by OLE1. PMID 22345606.
- 3-hydroxyicosanoyl-CoA <-> H2O + trans-icos-2-enoyl-CoA in the endoplasmic reticulum membrane. B-hydroxyacyl-CoA dehydratase (trans-icos-2-enoyl-CoA) (EC 4.2.1.134), encoded by PHS1. PMID 22345606.
- H+ + NADPH + trans-icos-2-enoyl-CoA -> icosanoyl-CoA + NADP(+) in the endoplasmic reticulum membrane. trans-2-enoyl-CoA reductase (n-C20:0CoA) (EC 1.3.1.93), encoded by TSC13. PMID 22345606.
- malonyl-CoA + H+ + icosanoyl-CoA -> CO2 + CoA + 3-oxodocosanoyl-CoA in the endoplasmic reticulum membrane. elongase II or III (3-oxodocosanoyl-CoA) (EC 2.3.1.199), encoded by ELO2 or ELO3. PMID 22345606.
- 3-hydroxydocosanoyl-CoA <-> H2O + trans-docos-2-enoyl-CoA in the endoplasmic reticulum membrane. B-hydroxyacyl-CoA dehydratase (trans-docos-2-enoyl-CoA) (EC 4.2.1.134), encoded by PHS1. PMID 22345606.
- H+ + NADPH + trans-docos-2-enoyl-CoA -> docosanoyl-CoA + NADP(+) in the endoplasmic reticulum membrane. trans-2-enoyl-CoA reductase (n-C22:0CoA) (EC 1.3.1.93), encoded by TSC13. PMID 22345606.
- malonyl-CoA + H+ + docosanoyl-CoA -> CO2 + CoA + 3-oxotetracosanoyl-CoA in the endoplasmic reticulum membrane. elongase II or III (3-oxotetracosanoyl-CoA) (EC 2.3.1.199), encoded by ELO2 or ELO3. PMID 22345606.
- 3-hydroxytetracosanoyl-CoA -> H2O + trans-tetracos-2-enoyl-CoA in the endoplasmic reticulum membrane. B-hydroxyacyl-CoA dehydratase (trans-tetracos-2-enoyl-CoA) (EC 4.2.1.134), encoded by PHS1. PMID 22345606. MetaNetX ID curated (PR #220) | rxnDirection curated (PR #227)
- H+ + NADPH + trans-tetracos-2-enoyl-CoA -> tetracosanoyl-CoA + NADP(+) in the endoplasmic reticulum membrane. trans-2-enoyl-CoA reductase (n-C24:0CoA) (EC 1.3.1.93), encoded by TSC13. PMID 22345606.
- malonyl-CoA + H+ + tetracosanoyl-CoA -> CO2 + CoA + 3-oxohexacosanoyl-CoA in the endoplasmic reticulum membrane. elongase III (3-oxohexacosanoyl-CoA) (EC 2.3.1.199), encoded by ELO3. PMID 22345606.
- (S)-3-hydroxyhexacosanoyl-CoA <-> H2O + trans-hexacos-2-enoyl-CoA in the endoplasmic reticulum membrane. B-hydroxyacyl-CoA dehydratase (trans-hexacos-2-enoyl-CoA) (EC 4.2.1.134), encoded by PHS1. PMID 22345606.
- H+ + NADPH + trans-hexacos-2-enoyl-CoA -> NADP(+) + hexacosanoyl-CoA in the endoplasmic reticulum membrane. trans-2-enoyl-CoA reductase (n-C26:0CoA) (EC 1.3.1.93), encoded by TSC13. PMID 22345606.
- H2O + butanoyl-CoA -> CoA + 5 H+ + butyrate in the peroxisome. peroxisomal acyl-CoA thioesterase (4:0) (EC 3.1.2.2), encoded by TES1. PMID 16490786. model.S(608,926) curated (PR #222)
- H2O + hexanoyl-CoA -> CoA + 5 H+ + hexanoate in the peroxisome. peroxisomal acyl-CoA thioesterase (6:0) (EC 3.1.2.2), encoded by TES1. PMID 16490786. model.S(608,927) curated (PR #222)
- H2O + palmitoleoyl-CoA(4-) -> CoA + H+ + palmitoleate in the peroxisome. peroxisomal acyl-CoA thioesterase (16:1) (EC 3.1.2.2), encoded by TES1. PMID 16490786.
- H2O + oleoyl-CoA -> CoA + H+ + oleate in the peroxisome. peroxisomal acyl-CoA thioesterase (18:1) (EC 3.1.2.2), encoded by TES1. PMID 16490786.
- H2O + trans-2,cis-9-octadecadienoyl-CoA -> CoA + H+ + (9Z,12Z)-octadecadienoate in the cytoplasm. palmitoyl-CoA hydrolase (EC 3.1.2.-, 3.1.2.2), no gene assigned. metabolites observed in metabolomics data (PR #156)

Genes: TES1, ELO2, ELO3, PHS1, TSC13, OLE1